1358410.3 (emmamglass/PATHGENN): Selenocompound metabolism
Organism: Campylobacter coli 15-537360
7 reactions and 20 genes.
The model file names no subsystems; reactions are grouped by the subsystem or pathway that their identifiers have in BiGG, VMH, KEGG or MetaCyc, so a group may be only a fragment of its pathway.
The model names genes by KEGG entries, such as tsm:ASU32_13775. These are probably homologs, not this organism's own genes.

1. Hydrogen selenide:NADP+ oxidoreductase, EC 1.8.1.-, 1.8.1.9
   Selenite + 3 NADPH + 4 H+ <=> 3 H2O + 3 NADP + Selenide  (cytosol)
   Genes: tsm:ASU32_13775 or ccc:G157_07695 or bbev:BBEV_2608 or ccc:G157_05895

2. Selenide,Water Dikinase, EC 2.7.9.3
   Selenide + H2O + ATP <=> AMP + Selenophosphate + Phosphate + H+  (cytosol)
   Genes: bmed:GYM46_14115 or ccq:N149_1452 or ccc:G157_01365

3. Selenocysteine synthase, EC 2.9.1.1
   L-Seryl-tRNA(Sec) + Selenophosphate <=> L-Selenocysteinyl-tRNA(Sec) + Phosphate + 2 H+  (cytosol)
   Genes: ccc:G157_01930

4. methaneselenol:NADP+ oxidoreductase, EC 1.8.1.9
   Methylselenic acid + 2 NADPH + 3 H+ <=> Methaneselenol + 2 H2O + 2 NADP  (cytosol)
   Genes: tsm:ASU32_13775 or ccc:G157_07695 or bbev:BBEV_2608 or ccc:G157_05895

5. ATP:selenate adenylyltransferase, EC 2.7.7.4
   Selenate + ATP <=> PPi + Adenylylselenate  (cytosol)
   Genes: taz:TREAZ_1731 or lri:NCTC12151_01224 or ccq:N149_0151 or bju:BJ6T_83700 or pmob:HG718_01310 or cad:Curi_c25190 or ccoi:YSU_00810 or ahu:A6A40_03165

6. Selenocystathionine L-homocysteine-lyase (deaminating), EC 4.4.1.8
   Selenocystathionine + H2O <=> NH3 + Pyruvate + Selenohomocysteine  (cytosol)
   Genes: ccq:N149_1355

7. 5-methyltetrahydropteroyltri-L-glutamate:L-selenohomocysteine Se-methyltransferase, EC 2.1.1.13, 2.1.1.14
   Selenohomocysteine + 5-Methyltetrahydropteroyltri-L-glutamate <=> Selenomethionine + Tetrahydropteroyltri-L-glutamate  (cytosol)
   Genes: ccq:N149_1141 or daa:AKL17_2636 or ccq:N149_0496

Genes: bmed:GYM46_14115, ccq:N149_1452, ccc:G157_01365, tsm:ASU32_13775, ccc:G157_07695, bbev:BBEV_2608, ccc:G157_05895, taz:TREAZ_1731, lri:NCTC12151_01224, ccq:N149_0151, bju:BJ6T_83700, pmob:HG718_01310, cad:Curi_c25190, ccoi:YSU_00810, ahu:A6A40_03165, ccc:G157_01930, ccq:N149_1141, daa:AKL17_2636, ccq:N149_0496, ccq:N149_1355